One subsystem of metacyc_16_0_correct_with_REVERSE (sthiele/pyasp), a genome-scale metabolic model of an organism or community that the file does not name: 14 reactions.
The model file names no subsystems; reactions are grouped by the subsystem or pathway that their identifiers have in BiGG, VMH, KEGG or MetaCyc, so a group may be only a fragment of its pathway.

1. L-Phenylalanine ammonia-lyase
   L-phenylalanine: C9H11NO2 → trans-cinnamate: C9H7O2 + ammonia: H3N + H+: H  (CCO-CYTOSOL)

2. trans-cinnamate,NADPH:oxygen oxidoreductase (4-hydroxylating)
   H+: H + trans-cinnamate: C9H7O2 + oxygen: O2 + NADPH: C21H26N7O17P3 → H2O: H2O + NADP+: C21H25N7O17P3 + 4-coumarate: C9H7O3  (CCO-CYTOSOL)

3. RXN-1103
   H+: H + 4-coumarate: C9H7O3 + NADPH: C21H26N7O17P3 + oxygen: O2 → trans-caffeate: C9H7O4 + H2O: H2O + NADP+: C21H25N7O17P3  (CCO-CYTOSOL)

4. S-Adenosyl-L-methionine:3,4-dihydroxy-trans-cinnamate
   trans-caffeate: C9H7O4 + S-adenosyl-L-methionine: C15H23N6O5S → H+: H + ferulate: C10H9O4 + S-adenosyl-L-homocysteine: C14H20N6O5S  (CCO-CYTOSOL)

5. Feruloyl-CoA:tyramine N-(hydroxycinnamoyl)transferase
   feruloyl-CoA: C31H40N7O19P3S + tyramine: C8H12NO ⇌ H+: H + N-feruloyltyramine: C18H19NO4 + coenzyme A: C21H32N7O16P3S  (CCO-CYTOSOL)

6. Palmitoyl-CoA hydrolase
   palmitoyl-CoA: C37H62N7O17P3S + H2O: H2O ⇌ H+: H + palmitate: C16H31O2 + coenzyme A: C21H32N7O16P3S  (CCO-CYTOSOL)

7. 3,4-Dihydroxy-trans-cinnamate:CoA ligase (AMP-forming)
   trans-caffeate: C9H7O4 + coenzyme A: C21H32N7O16P3S + ATP: C10H12N5O13P3 → caffeoyl-CoA: C30H38N7O19P3S + AMP: C10H12N5O7P + diphosphate: HO7P2  (CCO-CYTOSOL)

8. S-Adenosyl-L-methionine:caffeoyl-CoA 3-O-methyltransferase
   caffeoyl-CoA: C30H38N7O19P3S + S-adenosyl-L-methionine: C15H23N6O5S → H+: H + feruloyl-CoA: C31H40N7O19P3S + S-adenosyl-L-homocysteine: C14H20N6O5S  (CCO-CYTOSOL)

9. RXN-2121
   18-hydroxyoleate: C18H33O3 + NADP+: C21H25N7O17P3 → H+: H + 18-oxo-oleate: C18H31O3 + NADPH: C21H26N7O17P3  (CCO-CYTOSOL)

10. RXN-12155
   docosanoate: C22H43O2 + 2 NADPH: C21H26N7O17P3 + oxygen: O2 → 22-hydroxydocosanoate: C22H43O3 + 2 NADP+: C21H25N7O17P3 + H2O: H2O  (CCO-CYTOSOL)

11. RXN-12156
   22-hydroxydocosanoate: C22H43O3 + NADP+: C21H25N7O17P3 → 22-oxo-docosanoate: C22H41O3 + NADPH: C21H26N7O17P3 + H+: H  (CCO-CYTOSOL)

12. RXN-12157
   22-oxo-docosanoate: C22H41O3 + NADP+: C21H25N7O17P3 + H2O: H2O → docosanedioate: C22H40O4 + NADPH: C21H26N7O17P3 + 2 H+: H  (CCO-CYTOSOL)

13. RXN-2122
   18-oxo-oleate: C18H31O3 + NADP+: C21H25N7O17P3 + H2O: H2O → 2 H+: H + octadecenedioate: C18H30O4 + NADPH: C21H26N7O17P3  (CCO-CYTOSOL)

14. acyl-coa thiolase (c18:1(c9))
   oleoyl-CoA: C39H64N7O17P3S + H2O: H2O → H+: H + oleate: C18H33O2 + coenzyme A: C21H32N7O16P3S  (CCO-CYTOSOL)

Subsystem: suberin monomers biosynthesis